One subsystem of SRR22360815_bin.4 (ParkinsonLab/Chicken_microbiome), a genome-scale metabolic model of an organism or community that the file does not name: 4 reactions and 3 genes.

- Phosphate + Acetyl-CoA <=> CoA + Acetylphosphate in the cytosol. acetyl-CoA:phosphate acetyltransferase (EC 2.3.1.8), encoded by k141_39809_825_1823.
- ATP + Acetate <=> ADP + Acetylphosphate in the cytosol. ATP:acetate phosphotransferase (EC 2.7.2.1), encoded by k141_56204_296_1492.
- NADP + 5-10-Methylenetetrahydrofolate <=> NADPH + 5-10-Methenyltetrahydrofolate in the cytosol. 5,10-methylenetetrahydrofolate:NADP+ oxidoreductase (EC 1.5.1.5), encoded by k141_56644_2778_3608.
- H2O + 5-10-Methenyltetrahydrofolate <=> H+ + 10-Formyltetrahydrofolate in the cytosol. 5,10-Methenyltetrahydrofolate 5-hydrolase(decyclizing) (EC 3.5.4.9), encoded by k141_56644_2778_3608.

Genes: k141_39809_825_1823, k141_56204_296_1492, k141_56644_2778_3608

Subsystem: purine nucleobases degradation II (anaerobic)